AGORA 1.03 Anaerofustis stercorihominis DSM 17244: Biotin metabolism
Organism: Anaerofustis stercorihominis DSM 17244
4 reactions and 5 genes.

1. biotin-[acetyl-CoA-carboxylase] ligase, irreversible (BACCLi)
   Biotinyl-5-AMP + Diphosphate → ATP + Biotin + H+  (cytosol)
   Genes: 6666666.58838.peg.738

2. biotin-carboxyl-carrier-protein:carbon-dioxide ligase (ADP-forming) (BTNCLi)
   Holocarboxylase (biotin covalent bound to Lys residue of apoC) + ATP + Bicarbonate → ADP + Carboxybiotin-carboxyl-carrier protein + H+ + phosphate  (cytosol)
   Genes: 6666666.58838.peg.1997 and 6666666.58838.peg.1998 and 6666666.58838.peg.738 and 6666666.58838.peg.738

3. dethiobiotin synthase (DBTS), EC 6.3.3.3
   ATP + CO2 + 7,8-Diaminononanoate → ADP + Dethiobiotin + 3 H+ + phosphate  (cytosol)
   Genes: 6666666.58838.peg.1481

4. Biotin synthase (BTS4), EC 2.8.1.6
   S-Adenosyl-L-methionine + Dethiobiotin + Sulfur → Biotin + 5-Deoxyadenosine + H+ + L-methionine  (cytosol)
   Genes: 6666666.58838.peg.1482

Genes: 6666666.58838.peg.738, 6666666.58838.peg.1997, 6666666.58838.peg.1998, 6666666.58838.peg.1482, 6666666.58838.peg.1481